Oxidative Phosphorylation in an organism or community that the file does not name
Subsystem of CL_bin_20_pep (JianfengLiu1/Biohydrogen_GEMs_iMeta), a genome-scale metabolic model of an organism or community that the file does not name. It holds 14 reactions and 13 genes.
The model file names no subsystems; reactions are grouped by the subsystem or pathway that their identifiers have in BiGG, VMH, KEGG or MetaCyc, so a group may be only a fragment of its pathway.

- ADP [cytosol] + 4 H+ [periplasm] + Phosphate [cytosol] ⇌ ATP [cytosol] + H2O [cytosol] + 3 H+ [cytosol]. ATP synthase (four protons for one ATP) (periplasm) (EC 3.6.3.14), encoded by CL_bin_20_GM001755 or (CL_bin_20_GM001748 and CL_bin_20_GM001755).
- ATP [cytosol] + Calcium [extracellular space] + H2O [cytosol] → ADP [cytosol] + Calcium [cytosol] + H+ [cytosol] + Phosphate [cytosol]. Calcium transport via ABC system (EC 3.6.3.8), encoded by CL_bin_20_GM000708.
- Hydrogen [cytosol] + 2 H+ [cytosol] + Ubiquinone-8 [cytosol] → 2 H+ [periplasm] + Ubiquinol-8 [cytosol]. Hydrogenase (ubiquinone-8: 2 protons) (periplasm), encoded by CL_bin_20_GM001240.
- H+ + NADH + Ubiquinone-8 → NAD+ + Ubiquinol-8 in the cytosol. NADH dehydrogenase (ubiquinone-8 ), encoded by CL_bin_20_GM000140.
- H+ + NADPH + Ubiquinone-8 → NADP+ + Ubiquinol-8 in the cytosol. NADPH Quinone Reductase (Ubiquinone-8), encoded by CL_bin_20_GM000140.
- ATP + Phosphate → ADP + Diphosphate in the cytosol. Polyphosphate kinase, encoded by CL_bin_20_GM000320.
- ATP + Diphosphate → ADP + Inorganic triphosphate in the cytosol. Polyphosphate kinase, encoded by CL_bin_20_GM000320 or CL_bin_20_GM001242.
- H+ + NADPH + Oxidized thioredoxin → NADP+ + Reduced thioredoxin in the cytosol. Thioredoxin reductase (NADPH) (EC 1.6.4.5, 1.8.1.9), encoded by CL_bin_20_GM001641 or CL_bin_20_GM001807 or CL_bin_20_GM001908.
- 2 H+ [cytosol] + Menaquinol 8 [cytosol] + 0.5 O2 [cytosol] → H2O [cytosol] + 2 H+ [periplasm] + Menaquinone 8 [cytosol]. Cytochrome oxidase bd (menaquinol-8: 2 protons) (periplasm), no gene assigned.
- H+ + Menaquinone 8 + NADH → Menaquinol 8 + NAD+ in the cytosol. NADH dehydrogenase (menaquinone-8 & 0 protons), encoded by CL_bin_20_GM001041 or CL_bin_20_GM001241.
- 2 H+ [cytosol] + Menaquinol 8 [cytosol] + Nitrate [cytosol] → H2O [cytosol] + 2 H+ [periplasm] + Menaquinone 8 [cytosol] + Nitrite [cytosol]. Nitrate reductase (Menaquinol-8) (periplasm), no gene assigned.
- H+ + Menaquinone 8 + NADPH → Menaquinol 8 + NADP+ in the cytosol. NADPH Quinone Reductase (Menaquinone-8), encoded by CL_bin_20_GM001041.
- 4 H+ [cytosol] + Menaquinone 8 [cytosol] + NADH [cytosol] → 3 H+ [periplasm] + Menaquinol 8 [cytosol] + NAD+ [cytosol]. NADH dehydrogenase (menaquinone-8 & 3 protons) (periplasm) (EC 1.6.5.3), no gene assigned.
- 5 H+ + 3 NADH + Nitrite → 2 H2O + 3 NAD+ + Ammonium in the cytosol. Nitrite Reductase (NADH) (EC 1.7.1.15, 1.7.1.4), encoded by CL_bin_20_GM001257.

Genes: CL_bin_20_GM001755, CL_bin_20_GM001748, CL_bin_20_GM000708, CL_bin_20_GM001240, CL_bin_20_GM001041, CL_bin_20_GM001241, CL_bin_20_GM000140, CL_bin_20_GM001257, CL_bin_20_GM000320, CL_bin_20_GM001242, CL_bin_20_GM001641, CL_bin_20_GM001807, CL_bin_20_GM001908